One subsystem of Model Exported from COBRA Toolbox (VorholtLab/PhyllosphereDynamics), a genome-scale metabolic model of an organism or community that the file does not name: 46 reactions and 16 genes.

1. Diacylglycerol kinase (n-C14:0)
   1,2-Diacyl-sn-glycerol (ditetradecanoyl, n-C14:0) + ATP => ADP + H+ + 1,2-ditetradecanoyl-sn-glycerol 3-phosphate  (cytosol)
   Genes: WP_054145089.1

2. CDP-diacylglycerol synthetase (n-C14:0), EC 2.7.7.41
   CTP + H+ + 1,2-ditetradecanoyl-sn-glycerol 3-phosphate => CDP-1,2-ditetradecanoylglycerol + Diphosphate  (cytosol)
   Genes: WP_056439842.1

3. Phosphatidylglycerol synthase (n-C14:0)
   CDP-1,2-ditetradecanoylglycerol + Glycerol 3-phosphate => CMP + H+ + Phosphatidylglycerophosphate (ditetradecanoyl, n-C14:0)  (cytosol)
   Genes: WP_056434972.1

4. Phosphatidylglycerol phosphate phosphatase (n-C14:0)
   H_2O + Phosphatidylglycerophosphate (ditetradecanoyl, n-C14:0) => Phosphatidylglycerol (ditetradecanoyl, n-C14:0) + Phosphate  (cytosol)

5. Diacylglycerol kinase (n-C16:0), EC 2.7.1.107
   1,2-Diacyl-sn-glycerol (dihexadecanoyl, n-C16:0) + ATP => ADP + H+ + 1,2-dihexadecanoyl-sn-glycerol 3-phosphate  (cytosol)
   Genes: WP_054145089.1 or WP_055976413.1

6. CDP-diacylglycerol synthetase (n-C16:0), EC 2.7.7.41
   CTP + H+ + 1,2-dihexadecanoyl-sn-glycerol 3-phosphate => CDP-1,2-dihexadecanoylglycerol + Diphosphate  (cytosol)
   Genes: WP_056439842.1

7. Phosphatidylglycerol synthase (n-C16:0), EC 2.7.8.5
   CDP-1,2-dihexadecanoylglycerol + Glycerol 3-phosphate => CMP + H+ + Phosphatidylglycerophosphate (dihexadecanoyl, n-C16:0)  (cytosol)
   Genes: WP_056434972.1

8. Phosphatidylglycerol phosphate phosphatase (n-C16:0), EC 3.1.3.27
   H_2O + Phosphatidylglycerophosphate (dihexadecanoyl, n-C16:0) => Phosphatidylglycerol (dihexadecanoyl, n-C16:0) + Phosphate  (cytosol)
   Genes: WP_236696921.1

9. Lysophospholipase L2 (2-acylglycerophosphotidate, n-C12:0), EC 3.1.1.5
   2-dodecanoyl-sn-glycerol 3-phosphate + H_2O => Dodecanoate (n-C12:0) + Glycerol 3-phosphate + 2 H+  (cytosol)
   Genes: WP_056438879.1

10. Glycerol-3-phosphate acyltransferase (C12:0), EC 2.3.1.15
   Dodecanoyl-ACP (n-C12:0ACP) + Glycerol 3-phosphate => 1-dodecanoyl-sn-glycerol 3-phosphate + Acyl carrier protein  (cytosol)
   Genes: WP_007403554.1

11. 1-tetradecanoyl-sn-glycerol 3-phosphate O-acyltransferase (n-C12:0), EC 2.3.1.51
   1-dodecanoyl-sn-glycerol 3-phosphate + Dodecanoyl-ACP (n-C12:0ACP) => Acyl carrier protein + 1,2-didodecanoyl-sn-glycerol 3-phosphate  (cytosol)
   Genes: WP_156361203.1

12. CDP-diacylglycerol synthetase (n-C12:0), EC 2.7.7.41
   CTP + H+ + 1,2-didodecanoyl-sn-glycerol 3-phosphate => CDP-1,2-didodecanoylglycerol + Diphosphate  (cytosol)
   Genes: WP_056439842.1

13. Phosphatidylglycerol synthase (n-C12:0), EC 2.7.8.5
   CDP-1,2-didodecanoylglycerol + Glycerol 3-phosphate => CMP + H+ + Phosphatidylglycerophosphate (didodecanoyl, n-C12:0)  (cytosol)
   Genes: WP_056434972.1

14. Phosphatidylglycerol phosphate phosphatase (n-C14:0), EC 3.1.3.27
   H_2O + Phosphatidylglycerophosphate (didodecanoyl, n-C12:0) => Phosphatidylglycerol (didodecanoyl, n-C12:0) + Phosphate  (cytosol)

15. Phosphatidylserine syntase (n-C12:0), EC 2.7.8.8
   CDP-1,2-didodecanoylglycerol + L-Serine => CMP + H+ + Phosphatidylserine (didodecanoyl, n-C12:0)  (cytosol)

16. Phosphatidylserine decarboxylase (n-C12:0), EC 4.1.1.65
   H+ + Phosphatidylserine (didodecanoyl, n-C12:0) => CO_2 + Phosphatidylethanolamine (didodecanoyl, n-C12:0)  (cytosol)
   Genes: WP_056439669.1 or WP_236696877.1

17. Glycerol-3-phosphate acyltransferase (C14:1), EC 2.3.1.15
   Glycerol 3-phosphate + Cis-tetradec-7-enoyl-[acyl-carrier protein] (n-C14:1) => 1-tetradec-7-enoyl-sn-glycerol 3-phosphate + Acyl carrier protein  (cytosol)
   Genes: WP_007403554.1

18. 1-tetradec-7-enoyl-sn-glycerol 3-phosphate O-acyltransferase (n-C14:1), EC 2.3.1.51
   1-tetradec-7-enoyl-sn-glycerol 3-phosphate + Cis-tetradec-7-enoyl-[acyl-carrier protein] (n-C14:1) => Acyl carrier protein + 1,2-ditetradec-7-enoyl-sn-glycerol 3-phosphate  (cytosol)
   Genes: WP_156361203.1

19. CDP-diacylglycerol synthetase (n-C14:1), EC 2.7.7.41
   CTP + H+ + 1,2-ditetradec-7-enoyl-sn-glycerol 3-phosphate => CDP-1,2-ditetradec-7-enoylglycerol + Diphosphate  (cytosol)
   Genes: WP_056439842.1

20. Phosphatidylglycerol synthase (n-C14:1)
   CDP-1,2-ditetradec-7-enoylglycerol + Glycerol 3-phosphate => CMP + H+ + Phosphatidylglycerophosphate (ditetradec-7-enoyl, n-C14:1)  (cytosol)
   Genes: WP_056434972.1

21. Phosphatidylglycerol phosphate phosphatase (n-C14:1)
   H_2O + Phosphatidylglycerophosphate (ditetradec-7-enoyl, n-C14:1) => Phosphatidylglycerol (ditetradec-7-enoyl, n-C14:1) + Phosphate  (cytosol)

22. Phosphatidylserine syntase (n-C14:1)
   CDP-1,2-ditetradec-7-enoylglycerol + L-Serine => CMP + H+ + Phosphatidylserine (ditetradec-7-enoyl, n-C14:1)  (cytosol)

23. Phosphatidylserine decarboxylase (n-C14:1)
   H+ + Phosphatidylserine (ditetradec-7-enoyl, n-C14:1) => CO_2 + Phosphatidylethanolamine (ditetradec-7-enoyl, n-C14:1)  (cytosol)
   Genes: WP_056439669.1 or WP_236696877.1

24. Glycerol-3-phosphate acyltransferase (C16:1), EC 2.3.1.15
   Glycerol 3-phosphate + Cis-hexadec-9-enoyl-[acyl-carrier protein] (n-C16:1) => 1-hexadec-9-enoyl-sn-glycerol 3-phosphate + Acyl carrier protein  (cytosol)
   Genes: WP_007403554.1

25. 1-hexadec-7-enoyl-sn-glycerol 3-phosphate O-acyltransferase (n-C16:1), EC 2.3.1.51
   1-hexadec-9-enoyl-sn-glycerol 3-phosphate + Cis-hexadec-9-enoyl-[acyl-carrier protein] (n-C16:1) => Acyl carrier protein + 1,2-dihexadec-9-enoyl-sn-glycerol 3-phosphate  (cytosol)
   Genes: WP_156361203.1

26. CDP-diacylglycerol synthetase (n-C16:1), EC 2.7.7.41
   CTP + H+ + 1,2-dihexadec-9-enoyl-sn-glycerol 3-phosphate => CDP-1,2-dihexadec-9-enoylglycerol + Diphosphate  (cytosol)
   Genes: WP_056439842.1

27. Phosphatidylglycerol synthase (n-C16:1), EC 2.7.8.5
   CDP-1,2-dihexadec-9-enoylglycerol + Glycerol 3-phosphate => CMP + H+ + Phosphatidylglycerophosphate (dihexadec-9-enoyl, n-C16:1)  (cytosol)
   Genes: WP_056434972.1

28. Glycerol-3-phosphate dehydrogenase (ubiquinone-8)
   Glycerol 3-phosphate + Ubiquinone-8 => Dihydroxyacetone phosphate + Ubiquinol-8  (cytosol)
   Genes: WP_056439714.1

29. Alkaline phosphatase, EC 3.1.3.1, 3.1.3.2
   Dihydroxyacetone phosphate + H_2O => Dihydroxyacetone + Phosphate  (cytosol)
   Genes: WP_007406854.1

30. Glycerol-3-phosphate dehydrogenase (NADP), EC 1.1.1.94
   Glycerol 3-phosphate + NADP+ <=> Dihydroxyacetone phosphate + H+ + NADPH  (cytosol)
   Genes: WP_043594016.1

31. Glycerol-3-phosphate dehydrogenase (menaquinone-8)
   Glycerol 3-phosphate + Menaquinone 8 => Dihydroxyacetone phosphate + Menaquinol 8  (cytosol)
   Genes: WP_056439714.1

32. Lysophospholipase L2 (2-acylglycerophosphotidate, n-C14:1), EC 3.1.1.5
   2-tetradec-7-enoyl-sn-glycerol 3-phosphate + H_2O => Glycerol 3-phosphate + 2 H+ + Tetradecenoate (n-C14:1)  (cytosol)
   Genes: WP_056438879.1

33. Lysophospholipase L2 (2-acylglycerophosphotidate, n-C16:1)
   2-hexadec-9-enoyl-sn-glycerol 3-phosphate + H_2O => Glycerol 3-phosphate + 2 H+ + Hexadecenoate (n-C16:1)  (cytosol)
   Genes: WP_056438879.1

34. Lysophospholipase L2 (2-acylglycerophosphoethanolamine, n-C12:0)
   2-Acyl-sn-glycero-3-phosphoethanolamine (n-C12:0) + H_2O => Dodecanoate (n-C12:0) + Sn-Glycero-3-phosphoethanolamine + H+  (cytosol)
   Genes: WP_056438879.1

35. Glycerophosphodiester phosphodiesterase (Glycerophosphoethanolamine), EC 3.1.4.2, 3.1.4.46
   Sn-Glycero-3-phosphoethanolamine + H_2O => Ethanolamine + Glycerol 3-phosphate + H+  (cytosol)
   Genes: WP_056437219.1

36. Lysophospholipase L2 (2-acylglycerophosphoethanolamine, n-C14:1)
   2-Acyl-sn-glycero-3-phosphoethanolamine (n-C14:1) + H_2O => Sn-Glycero-3-phosphoethanolamine + H+ + Tetradecenoate (n-C14:1)  (cytosol)
   Genes: WP_056438879.1

37. Lysophospholipase L2 (2-acylglycerophosphoglycerol, n-C16:1)
   2-Acyl-sn-glycero-3-phosphoglycerol (n-C16:1) + H_2O => Glycerophosphoglycerol + H+ + Hexadecenoate (n-C16:1)  (cytosol)
   Genes: WP_056438879.1

38. Glycerophosphodiester phosphodiesterase (Glycerophosphoglycerol), EC 3.1.4.46
   Glycerophosphoglycerol + H_2O => Glycerol 3-phosphate + Glycerol + H+  (cytosol)
   Genes: WP_055974097.1

39. Glycerol kinase, EC 2.7.1.30
   ATP + Glycerol => ADP + Glycerol 3-phosphate + H+  (cytosol)
   Genes: WP_056439711.1

40. Glycerol kinase (reversible)
   ATP + Glycerol => ADP + Glycerol 3-phosphate + H+  (cytosol)
   Genes: WP_056439711.1

41. Phosphatidylglycerol phosphate phosphatase (periplasm, n-C14:0), EC 3.1.3.27
   H_2O + Phosphatidylglycerophosphate (didodecanoyl, n-C12:0) => Phosphatidylglycerol (didodecanoyl, n-C12:0) + Phosphate  (periplasm)

42. Phosphatidylglycerol phosphate phosphatase (periplasm, n-C16:0), EC 3.1.3.27
   H_2O + Phosphatidylglycerophosphate (dihexadecanoyl, n-C16:0) => Phosphatidylglycerol (dihexadecanoyl, n-C16:0) + Phosphate  (periplasm)

43. Phosphatidylglycerol phosphate phosphatase (periplasm, n-C16:1), EC 3.1.3.27
   H_2O + Phosphatidylglycerophosphate (dihexadec-9-enoyl, n-C16:1) => Phosphatidylglycerol (dihexadec-9-enoyl, n-C16:1) + Phosphate  (periplasm)

44. Phospholipase A1 (phosphatidate, n-C12:0) (periplasm), EC 3.1.1.32
   H_2O + 1,2-didodecanoyl-sn-glycerol 3-phosphate => 2-dodecanoyl-sn-glycerol 3-phosphate + Dodecanoate (n-C12:0)  (periplasm)

45. Phospholipase A1 (phosphatidate, n-C14:1) (periplasm), EC 3.1.1.32
   H_2O + 1,2-ditetradec-7-enoyl-sn-glycerol 3-phosphate => 2-tetradec-7-enoyl-sn-glycerol 3-phosphate + Tetradecenoate (n-C14:1)  (periplasm)

46. Phospholipase A1 (phosphatidylethanolamine, n-C18:0) (periplasm), EC 3.1.1.32
   H_2O + Phosphatidylethanolamine (dioctadecanoyl, n-C18:0) => 2-Acyl-sn-glycero-3-phosphoethanolamine (n-C18:0) + H+ + Octadecanoate (n-C18:0)  (periplasm)

Genes: WP_156361203.1, WP_007406854.1, WP_054145089.1, WP_055976413.1, WP_056439842.1, WP_007403554.1, WP_056439714.1, WP_056439711.1, WP_056437219.1, WP_055974097.1, WP_056438879.1, WP_236696921.1, WP_056434972.1, WP_056439669.1, WP_236696877.1, WP_043594016.1

Subsystem: Glycerophospholipid metabolism